One subsystem of Path2Models BMID000000142650, a genome-scale metabolic model of Chlamydophila pneumoniae (strain LPCoLN): 22 reactions and 19 genes.
The model assigns no subsystems; reactions are grouped by the KEGG pathway of their KEGG reaction, so a group may be only a fragment of its pathway. Arrows are two-way because the pipeline did not curate directions.

1. D-fructose-1,6-bisphosphate D-glyceraldehyde-3-phosphate-lyase (glycerone-phosphate-forming), EC 4.1.2.13
   D-fructofuranose 1,6-bisphosphate(4-) ⇌ D-glyceraldehyde 3-phosphate + glycerone phosphate  (intracellular)
   Genes: CPK_ORF00790
   KEGG R01068, R01070

2. D-glyceraldehyde-3-phosphate:NAD+ oxidoreductase (phosphorylating), EC 1.2.1.12, 1.2.1.13, 1.2.1.59
   H(+) + NADH(2-) + 3-phosphonato-D-glyceroyl phosphate(4-) ⇌ D-glyceraldehyde 3-phosphate + NAD(+) + phosphate  (intracellular)
   Genes: CPK_ORF00024
   KEGG R01061

3. D-glyceraldehyde-3-phosphate aldose-ketose-isomerase, EC 5.3.1.1
   glycerone phosphate ⇌ D-glyceraldehyde 3-phosphate  (intracellular)
   Genes: CPK_ORF00488
   KEGG R01015

4. D-glyceraldehyde-3-phosphate:NADP+ oxidoreductase (phosphorylating), EC 1.2.1.13, 1.2.1.59
   H(+) + 3-phosphonato-D-glyceroyl phosphate(4-) + NADPH ⇌ NADP(+) + D-glyceraldehyde 3-phosphate + phosphate  (intracellular)
   Genes: CPK_ORF00024
   KEGG R01063

5. enzyme N6-(dihydrolipoyl)lysine:NAD+ oxidoreductase, EC 1.8.1.4
   H(+) + NADH(2-) + Enzyme N6-(lipoyl)lysine ⇌ dihydrolipoylprotein + NAD(+)  (intracellular)
   Genes: CPK_ORF00240 or CPK_ORF00886 or CPK_ORF00887 or CPK_ORF01042 or CPK_ORF00536 or CPK_ORF00812 or CPK_ORF00813 or CPK_ORF00814
   KEGG R07618

6. acetyl-CoA:enzyme N6-(dihydrolipoyl)lysine S-acetyltransferase, EC 2.3.1.12
   dihydrolipoylprotein + acetyl-CoA(4-) ⇌ CoA + [Dihydrolipoyllysine-residue acetyltransferase] S-acetyldihydrolipoyllysine  (intracellular)
   Genes: CPK_ORF00814 or CPK_ORF00240 or CPK_ORF00812 or CPK_ORF00813
   KEGG R02569

7. R03270, EC 1.2.4.1
   H(+) + [Dihydrolipoyllysine-residue acetyltransferase] S-acetyldihydrolipoyllysine + Thiamine diphosphate ⇌ 2-Hydroxyethyl-ThPP + Enzyme N6-(lipoyl)lysine  (intracellular)
   Genes: CPK_ORF00812 or CPK_ORF00813 or CPK_ORF00240 or CPK_ORF00814
   KEGG R03270

8. pyruvate:thiamin diphosphate acetaldehydetransferase (decarboxylating), EC 1.2.4.1, 2.2.1.6, 4.1.1.1
   H(+) + H(+) + pyruvate + Thiamine diphosphate ⇌ CO(2) + 2-Hydroxyethyl-ThPP  (intracellular)
   Genes: CPK_ORF00812 or CPK_ORF00813 or CPK_ORF00240 or CPK_ORF00814
   KEGG R00014

9. GTP:oxaloacetate carboxy-lyase (adding GTP;phosphoenolpyruvate-forming), EC 4.1.1.32
   H(+) + oxaloacetate + GTP ⇌ CO(2) + GDP(2-) + phosphoenolpyruvate  (intracellular)
   Genes: CPK_ORF00257
   KEGG R00431

10. ITP:oxaloacetate carboxy-lyase (adding ITP; phosphoenolpyruvate-forming), EC 4.1.1.32, 4.1.1.49
   H(+) + CO(2) + phosphoenolpyruvate + IDP ⇌ ITP(3-) + oxaloacetate  (intracellular)
   Genes: CPK_ORF00257
   KEGG R00726

11. ATP:oxaloacetate carboxy-lyase (transphosphorylating;phosphoenolpyruvate-forming), EC 4.1.1.49
   CO(2) + ADP + phosphoenolpyruvate ⇌ ATP + oxaloacetate  (intracellular)
   Genes: CPK_ORF00257
   KEGG R00341

12. pyruvate:ferredoxin 2-oxidoreductase (CoA-acetylating), EC 1.2.7.-, 1.2.7.1
   H(+) + CO(2) + reduced ferredoxin + acetyl-CoA(4-) ⇌ CoA + oxidized ferredoxin + pyruvate  (intracellular)
   Genes: CPK_ORF00240 or CPK_ORF00812 or CPK_ORF00813 or CPK_ORF00814
   KEGG R01196

13. ATP:pyruvate 2-O-phosphotransferase, EC 2.7.1.40
   pyruvate + ATP ⇌ H(+) + ADP + phosphoenolpyruvate  (intracellular)
   Genes: CPK_ORF00607 or CPK_ORF00018
   KEGG R00200

14. 2-phospho-D-glycerate hydro-lyase (phosphoenolpyruvate-forming), EC 4.2.1.11
   H2O + phosphoenolpyruvate ⇌ 2-phospho-D-glycerate  (intracellular)
   Genes: CPK_ORF00207
   KEGG R00658

15. 2-Phospho-D-glycerate 2,3-phosphomutase, EC 5.4.2.1, 5.4.2.4
   3-phospho-D-glycerate ⇌ 2-phospho-D-glycerate  (intracellular)
   Genes: CPK_ORF00269
   KEGG R01518

16. ATP:D-fructose-6-phosphate 1-phosphotransferase, EC 2.7.1.11
   H(+) + D-fructofuranose 1,6-bisphosphate(4-) + ADP ⇌ ATP + beta-D-fructofuranose 6-phosphate(2-)  (intracellular)
   Genes: CPK_ORF00713
   KEGG R00756, R04779

17. alpha-D-Glucose 6-phosphate ketol-isomerase, EC 5.3.1.9
   beta-D-fructofuranose 6-phosphate(2-) ⇌ alpha-D-glucose 6-phosphate(2-)  (intracellular)
   Genes: CPK_ORF00452
   KEGG R02740

18. alpha-D-Glucose 6-phosphate ketol-isomerase, EC 5.1.3.15, 5.3.1.9
   alpha-D-glucose 6-phosphate(2-) ⇌ beta-D-glucose 6-phosphate(2-)  (intracellular)
   Genes: CPK_ORF00452
   KEGG R02739

19. D-glucose-6-phosphate aldose-ketose-isomerase, EC 5.3.1.9
   beta-D-fructofuranose 6-phosphate(2-) ⇌ beta-D-glucose 6-phosphate(2-)  (intracellular)
   Genes: CPK_ORF00452
   KEGG R00771, R03321

20. D-Fructose-1,6-bisphosphate 1-phosphohydrolase, EC 3.1.3.11
   H2O + D-fructofuranose 1,6-bisphosphate(4-) ⇌ beta-D-fructofuranose 6-phosphate(2-) + phosphate  (intracellular)
   Genes: CPK_ORF00713
   KEGG R00762, R04780

21. ADP:D-fructose-6-phosphate 1-phosphotransferase, EC 2.7.1.146
   H(+) + AMP + D-fructofuranose 1,6-bisphosphate(4-) ⇌ ADP + beta-D-fructofuranose 6-phosphate(2-)  (intracellular)
   Genes: CPK_ORF00713
   KEGG R05805, R09084

22. ATP:3-phospho-D-glycerate 1-phosphotransferase, EC 2.7.2.3
   3-phosphonato-D-glyceroyl phosphate(4-) + ADP ⇌ 3-phospho-D-glycerate + ATP  (intracellular)
   Genes: CPK_ORF00080
   KEGG R01512

Subsystem: Glycolysis / Gluconeogenesis